One subsystem of complete metabolite info (LewisLabUCSD/celegans_reconciliation), a genome-scale metabolic model of an organism or community that the file does not name: 442 reactions and 16 genes (part 2 of 2).

217. arachidonic acid transport
   arachidonic acid [cytosol] <-> arachidonic acid [mitochondrion]
   Genes: ND

218. Pyridoxal transport
   Pyridoxal (purine[c]) <-> Pyridoxal (ptth[c])  (cytosol)
   Genes: ND

219. Sphingosine 1-phosphate transport
   Sphingosine 1-phosphate [extracellular space] <-> Sphingosine 1-phosphate [cytosol]
   Genes: ND

220. L-Arabinose transport
   L-Arabinose [cytosol] <-> L-Arabinose [nucleus]
   Genes: ND

221. 5-Methyltetrahydrofolate transport
   5-Methyltetrahydrofolate [extracellular space] <-> 5-Methyltetrahydrofolate [cytosol]
   Genes: ND

222. 5-Methyltetrahydrofolate transport
   5-Methyltetrahydrofolate [cytosol] <-> 5-Methyltetrahydrofolate [mitochondrion]
   Genes: ND

223. trans-4-Hydroxy-L-proline transport
   trans-4-Hydroxy-L-proline [cytosol] <-> trans-4-Hydroxy-L-proline [mitochondrion]
   Genes: ND

224. Spermidine transport
   Spermidine [cytosol] -> Spermidine [mitochondrion]
   Genes: ND

225. Dihydroxyacetone phosphate transport
   Dihydroxyacetone phosphate [extracellular space] -> Dihydroxyacetone phosphate [nucleus]
   Genes: ND

226. L-Arabinitol transport
   L-Arabinitol [extracellular space] <-> L-Arabinitol [cytosol]
   Genes: ND

227. 4-Methyl-2-oxopentanoate transport
   4-Methyl-2-oxopentanoate [extracellular space] -> 4-Methyl-2-oxopentanoate [mitochondrion]
   Genes: ND

228. Protoheme transport
   Phospholipids [extracellular space] <-> Protoheme [nucleus]
   Genes: ND

229. L-3-Amino-isobutanoate transport
   L-3-Amino-isobutanoate [mitochondrion] -> L-3-Amino-isobutanoate [extracellular space]
   Genes: ND

230. L-3-Amino-isobutanoate transport
   L-3-Amino-isobutanoate -> L-3-Amino-isobutanoate  (extracellular space)
   Genes: ND

231. cAMP transport
   ATP [cytosol] + H2O [cytosol] + cAMP [nucleus] -> ADP [nucleus] + H+ [mitochondrion] + Phosphate [cytosol] + cAMP [cytosol]
   Genes: ND

232. Deoxyribose transport
   Deoxyribose [cytosol] <-> Deoxyribose [nucleus]
   Genes: ND

233. Coenzyme A transport
   CoA [nucleus] <-> CoA [extracellular space]
   Genes: ND

234. Acetylcholine transport
   2 ATP [cytosol] + 2 H2O [cytosol] + 3 Acetylcholine [cytosol] -> 2 ADP [nucleus] + 2 H+ [mitochondrion] + 2 Phosphate [cytosol] + 3 Acetylcholine [extracellular space]
   Genes: ND

235. sphingosylphosphorylcholine  transport
   sphingosylphosphorylcholine [cytosol] <-> sphingosylphosphorylcholine [extracellular space]
   Genes: ND

236. Superoxide anion transport
   Superoxide anion (nt_pentose_ring[c]) <-> Superoxide anion (Ntmelys[c])  (cytosol)
   Genes: ND

237. H2O transport
   H2O (h2co3[c]) <-> H2O (h_i[c])  (cytosol)
   Genes: ND

238. Acetate transport
   Acetate [extracellular space] <-> Acetate [cytosol]
   Genes: ND

239. Acetate transport
   Acetate [cytosol] <-> Acetate [mitochondrion]
   Genes: ND

240. CO2 transport
   CO2 [cytosol] <-> CO2 [extracellular space]
   Genes: ND

241. myo-Inositol transport
   myo-Inositol (imp[c]) <-> myo-Inositol (imino[c])  (cytosol)
   Genes: ND

242. L-Ascorbate transport
   L-Ascorbate [cytosol] <-> L-Ascorbate [mitochondrion]
   Genes: ND

243. beta-Alanine transport
   ATP [cytosol] + H2O [cytosol] + 3 beta-Alanine [cytosol] -> ADP [nucleus] + H+ [mitochondrion] + Phosphate [cytosol] + 3 beta-Alanine [cytosol]
   Genes: ND

244. Phosphatidylserine (bacteria) transport
   ATP [cytosol] + H2O [cytosol] + Phosphatidylserine (bacteria) [cytosol] -> ADP [nucleus] + H+ [mitochondrion] + Phosphate [cytosol] + Phosphatidylserine (bacteria) [nucleus]
   Genes: ND

245. Phosphatidylserine (bacteria) transport
   ATP [cytosol] + H2O [cytosol] + Phosphatidylserine (bacteria) [nucleus] -> ADP [nucleus] + H+ [mitochondrion] + Phosphate [cytosol] + Phosphatidylserine (bacteria) [extracellular space]
   Genes: ND

246. Phosphatidylserine (bacteria) transport
   Phosphatidylserine (bacteria) [nucleus] <-> Phosphatidylserine (bacteria) [extracellular space]
   Genes: ND

247. Phosphatidylserine transport
   ATP [cytosol] + H2O [cytosol] + Phosphatidylserine [cytosol] -> ADP [nucleus] + H+ [mitochondrion] + Phosphate [cytosol] + Phosphatidylserine [cytosol]
   Genes: ND

248. Phosphatidylserine transport
   ATP [cytosol] + H2O [cytosol] + Phosphatidylserine [cytosol] -> ADP [nucleus] + H+ [mitochondrion] + Phosphate [cytosol] + Phosphatidylserine [mitochondrion]
   Genes: ND

249. Phosphatidylserine transport
   Phosphatidylserine [cytosol] <-> Phosphatidylserine [mitochondrion]
   Genes: ND

250. 27-Hydroxycholesterol transport
   27-Hydroxycholesterol (xanate[c]) <-> 27-Hydroxycholesterol (xmp[c])  (cytosol)
   Genes: ND

251. 7alpha,12alpha-Dihydroxycholest-4-en-3-one transport
   7alpha,12alpha-Dihydroxycholest-4-en-3-one [mitochondrion] <-> 7alpha,12alpha-Dihydroxycholest-4-en-3-one [cytosol]
   Genes: ND

252. 4-Hydroxybenzoate transport
   4-Hydroxybenzoate [extracellular space] <-> 4-Hydroxybenzoate [mitochondrion]
   Genes: ND

253. Ammonium transport
   Ammonium (Ndmelys[c]) <-> Ammonium (Nforglu[c])  (cytosol)
   Genes: ND

254. 3-(4-Hydroxyphenyl)pyruvate transport
   3-(4-Hydroxyphenyl)pyruvate [cytosol] <-> 3-(4-Hydroxyphenyl)pyruvate [mitochondrion]
   Genes: ND

255. Pantetheine 4'-phosphate transport
   Pantetheine 4'-phosphate (pail3p[c]) <-> Pantetheine 4'-phosphate (pail45p[c])  (cytosol)
   Genes: ND

256. Mixed transport
   ATP [cytosol] + H2O [cytosol] -> ADP [nucleus] + Phosphate [cytosol] + H+ [nucleus]
   Genes: ND

257. Melibiose transport
   Melibiose [extracellular space] -> Melibiose [cytosol]
   Genes: ND

258. L-Serine transport
   L-Serine [cytosol] <-> L-Serine [nucleus]
   Genes: ND

259. L-Serine transport
   L-Serine (seln[n]) <-> L-Serine (selnp[n])  (nucleus)
   Genes: ND

260. Sodium transport
   Sodium <-> Sodium  (mitochondrion)
   Genes: ND

261. Quinolinate transport
   Quinolinate [mitochondrion] <-> Quinolinate [cytosol]
   Genes: ND

262. L-Tryptophan transport
   L-Tryptophan (trp_L[c]) <-> L-Tryptophan (tropcollgtyrX[c])  (cytosol)
   Genes: ND

263. L-Tryptophan transport
   L-Tryptophan [cytosol] <-> L-Tryptophan [extracellular space]
   Genes: ND

264. Hypoxanthine transport
   Hypoxanthine [nucleus] <-> Hypoxanthine [mitochondrion]
   Genes: ND

265. Phosphatidylcholine transport
   ATP [cytosol] + H2O [cytosol] + Phosphatidylcholine [nucleus] -> ADP [nucleus] + H+ [mitochondrion] + Phosphate [cytosol] + Phosphatidylcholine [mitochondrion]
   Genes: ND

266. Phosphatidylcholine transport
   ATP [cytosol] + H2O [cytosol] + Phosphatidylcholine [mitochondrion] <-> ADP [nucleus] + H+ [mitochondrion] + Phosphate [cytosol] + Phosphatidylcholine [cytosol]
   Genes: ND

267. 4-Aminobutanoate transport
   4-Aminobutanoate [extracellular space] <-> 4-Aminobutanoate [cytosol]
   Genes: ND

268. 4-Aminobutanoate transport
   4-Aminobutanoate [cytosol] <-> 4-Aminobutanoate [mitochondrion]
   Genes: ND

269. D-Lactate transport
   D-Lactate (l2xser[c]) <-> D-Lactate (l2fn2m2masn[c])  (cytosol)
   Genes: ND

270. D-Lactate transport
   D-Lactate [cytosol] <-> D-Lactate [extracellular space]
   Genes: ND

271. 3,4-Dihydroxy-L-phenylalanine transport
   3,4-Dihydroxy-L-phenylalanine [extracellular space] <-> 3,4-Dihydroxy-L-phenylalanine [cytosol]
   Genes: ND

272. 4-Hydroxyphenylacetate transport
   4-Hydroxyphenylacetate [cytosol] <-> 4-Hydroxyphenylacetate [extracellular space]
   Genes: ND

273. Pyridoxamine transport
   Pyridoxamine [extracellular space] <-> Pyridoxamine [cytosol]
   Genes: ND

274. (S)-3-Hydroxybutanoate transport
   (S)-3-Hydroxybutanoate [extracellular space] <-> (S)-3-Hydroxybutanoate [cytosol]
   Genes: ND

275. (S)-3-Hydroxybutanoate transport
   (S)-3-Hydroxybutanoate [cytosol] <-> (S)-3-Hydroxybutanoate [mitochondrion]
   Genes: ND

276. gluconate transport
   D-Gluconate <-> D-Gluconate  (extracellular space)
   Genes: ND

277. thiamine uptake
   Thiamin [nucleus] <-> Thiamin [mitochondrion]
   Genes: TBD

278. Thiamin transport
   Thiamin [mitochondrion] -> Thiamin [nucleus]
   Genes: ND

279. thiamine transport to mitochondria
   Thiamine diphosphate -> Thiamine diphosphate  (cytosol)
   Genes: ND

280. Na+/K+ exchanging ATPase
   ATP [cytosol] + H2O [cytosol] + 2 potassium [nucleus] + 3 Sodium [mitochondrion] -> ADP [nucleus] + H+ [mitochondrion] + Phosphate [cytosol] + 2 potassium [nucleus] + 3 Sodium [mitochondrion]
   Genes: (eat-6 or catp-4 or catp-3 or catp-2 or catp-1) and (nkb-1 or nkb-2 or nkb-3)

281. potassium and Sodium and D-Aspartate transport
   potassium [nucleus] + 3 Sodium [mitochondrion] + D-Aspartate [cytosol] -> D-Aspartate [nucleus] + potassium [nucleus] + 3 Sodium [mitochondrion]
   Genes: ND

282. potassium transport
   potassium <-> potassium  (nucleus)
   Genes: ND

283. 2-hydroxyglutarate transport
   (S)-2-Hydroxyglutarate <-> (S)-2-Hydroxyglutarate  (cytosol)
   Genes: TBD

284. sedoheptulose transport
   sedoheptulose <-> sedoheptulose  (cytosol)
   Genes: ND

285. beta carotene transport
   beta-Carotene <-> beta-Carotene  (cytosol)
   Genes: ND

286. cysteine transport to mitochondria
   L-Cysteine [extracellular space] -> L-Cysteine [cytosol]
   Genes: ND

287. 2-Hydroxyphenylacetate transport
   2-Hydroxyphenylacetate -> 2-Hydroxyphenylacetate  (cytosol)
   Genes: ND

288. Phenethylamine transport
   Phenethylamine -> Phenethylamine  (cytosol)
   Genes: ND

289. 2-Phenylacetamide transport
   2-Phenylacetamide -> 2-Phenylacetamide  (cytosol)
   Genes: ND

290. 2-Hydroxy-3-phenylpropenoate transport
   enol-Phenylpyruvate -> enol-Phenylpyruvate  (cytosol)
   Genes: ND

291. propionate transfer between mitochondria and cytosol
   Propionate (n-C3:0) <-> Propionate (n-C3:0)  (cytosol)
   Genes: ND

292. propionate transport into and out of cytosol
   Propionate (n-C3:0) <-> Propionate (n-C3:0)  (cytosol)
   Genes: ND

293. cellobiose transport
   Cellobiose <-> Cellobiose  (mitochondrion)
   Genes: ND

294. cholestenoate transport
   7alpha-Hydroxy-3-oxo-4-cholestenoate <-> 7alpha-Hydroxy-3-oxo-4-cholestenoate  (cytosol)
   Genes: ND

295. cholestenoate transport (cytosol/mitochondria)
   7alpha-Hydroxy-3-oxo-4-cholestenoate <-> 7alpha-Hydroxy-3-oxo-4-cholestenoate  (cytosol)
   Genes: ND

296. Lactose transport via proton symport
   L-Lactate <-> L-Lactate  (extracellular space)
   Genes: ND

297. L-Lactate transport
   L-Lactate [extracellular space] <-> L-Lactate [cytosol]
   Genes: ND

298. L-Lactate transport
   L-Lactate [cytosol] <-> L-Lactate [extracellular space]
   Genes: ND

299. glucuronic acid transport
   D-Glucuronate <-> D-Glucuronate  (extracellular space)
   Genes: ND

300. glucaric acid transport
   D-Glucarate <-> D-Glucarate  (cytosol)
   Genes: ND

301. glycolate transport via proton symport, reversible
   Glycolate <-> Glycolate  (extracellular space)
   Genes: ND

302. 2-Oxobutanoate transport (mitochondria/cytosol)
   2-Oxobutanoate [mitochondrion] -> 2-Oxobutanoate [cytosol]
   Genes: ND

303. 2-Oxobutanoate transport (cytosol/mitochondria)
   2-Oxobutanoate [cytosol] -> 2-Oxobutanoate [mitochondrion]
   Genes: ND

304. methylglyoxal transport
   Methylglyoxal [cytosol] -> Methylglyoxal [nucleus]
   Genes: TBD

305. selenite transport
   Selenite <-> Selenite  (cytosol)
   Genes: TBD

306. L-sulfolactate transport
   L-sulfolactate [mitochondrion] <-> L-sulfolactate [cytosol]
   Genes: ND

307. L-sulfolactate transport (cytosol to extracellular)
   L-sulfolactate -> L-sulfolactate  (mitochondrion)
   Genes: ND

308. L-allo-threonine transport
   L-Allo-threonine <-> L-Allo-threonine  (mitochondrion)
   Genes: ND

309. Selenomethionine transport
   Selenomethionine -> Selenomethionine  (extracellular space)
   Genes: ND

310. 1-Acyl-sn-glycero-3-phosphoglycerol transport
   1-Acyl-sn-glycero-3-phosphoglycerol -> 1-Acyl-sn-glycero-3-phosphoglycerol  (mitochondrion)
   Genes: ND

311. 1-Acyl-sn-glycero-3-phosphoserine transport
   1-Acyl-sn-glycero-3-phosphoserine -> 1-Acyl-sn-glycero-3-phosphoserine  (cytosol)
   Genes: ND

312. N-acetylglucosamine uptake
   N-Acetyl-D-glucosamine <-> N-Acetyl-D-glucosamine  (cytosol)
   Genes: TBD

313. xanthurenate transport
   Xanthurenic acid <-> Xanthurenic acid  (mitochondrion)
   Genes: ND

314. glucose transport
   D-Glucose <-> D-Glucose  (mitochondrion)
   Genes: fgt-1

315. cholesterol uptake
   Cholesterol -> Cholesterol  (nucleus)
   Genes: chup-1

316. Cholesterol transport
   Cholesterol [nucleus] <-> Cholesterol [extracellular space]
   Genes: ND

317. Cholesterol transport
   ATP [cytosol] + H2O [cytosol] + Cholesterol [nucleus] -> ADP [nucleus] + H+ [mitochondrion] + Phosphate [cytosol] + Cholesterol [nucleus]
   Genes: ND

318. Indole-3-acetate transport
   Indole-3-acetate <-> Indole-3-acetate  (mitochondrion)
   Genes: ND

319. Indole-3-acetate transport
   Indole-3-acetate [mitochondrion] <-> Indole-3-acetate [cytosol]
   Genes: ND

320. Stachyose transport
   Stachyose <-> Stachyose  (extracellular space)
   Genes: ND

321. Methylhistamine transport
   N-Methylhistamine <-> N-Methylhistamine  (cytosol)
   Genes: ND

322. 5-Hydroxyindoleacetate transport
   5-Hydroxyindoleacetate <-> 5-Hydroxyindoleacetate  (cytosol)
   Genes: ND

323. testosterone transport
   Testosterone <-> Testosterone  (mitochondrion)
   Genes: ND

324. N-acetylgalactosamine transport
   N-Acetyl-D-galactosamine <-> N-Acetyl-D-galactosamine  (cytosol)
   Genes: ND

325. L-Lysine transport
   L-Lysine <-> L-Lysine  (cytosol)
   Genes: ND

326. L-Lysine transport
   L-Lysine [cytosol] <-> L-Lysine [extracellular space]
   Genes: ND

327. Xanthine transport
   Xanthine <-> Xanthine  (nucleus)
   Genes: ND

328. dADP and ADP transport
   ADP [extracellular space] + dADP [extracellular space] -> ADP [nucleus] + dADP [extracellular space]
   Genes: ND

329. dADP and dCTP transport
   dCTP [nucleus] + dADP [extracellular space] -> dADP [extracellular space] + dCTP [nucleus]
   Genes: ND

330. dGDP and dADP transport
   dGDP + dADP -> dADP + dGDP  (extracellular space)
   Genes: ND

331. dUTP and dADP transport
   dUTP [nucleus] + dADP [extracellular space] -> dADP [extracellular space] + dUTP [cytosol]
   Genes: ND

332. dTDP and dADP transport
   dTDP + dADP -> dADP + dTDP  (extracellular space)
   Genes: ND

333. dGTP and dADP transport
   dGTP [nucleus] + dADP [extracellular space] -> dADP [extracellular space] + dGTP [cytosol]
   Genes: ND

334. dADP and dCDP transport
   dCDP [nucleus] + dADP [extracellular space] -> dADP [extracellular space] + dCDP [cytosol]
   Genes: ND

335. dTDP and dADP transport
   dADP + dTDP -> dTDP + dADP  (extracellular space)
   Genes: ND

336. dTTP and dADP transport
   dTTP [nucleus] + dADP [extracellular space] -> dADP [extracellular space] + dTTP [cytosol]
   Genes: ND

337. dADP and dATP transport
   dATP [nucleus] + dADP [extracellular space] -> dADP [extracellular space] + dATP [nucleus]
   Genes: ND

338. dADP and dCDP transport
   dADP [extracellular space] + dCDP [cytosol] -> dCDP [nucleus] + dADP [extracellular space]
   Genes: ND

339. dGDP and dADP transport
   dADP + dGDP -> dGDP + dADP  (extracellular space)
   Genes: ND

340. dUDP and dADP transport
   dUDP [nucleus] + dADP [extracellular space] -> dADP [extracellular space] + dUDP [nucleus]
   Genes: ND

341. dADP and ATP transport
   ATP [extracellular space] + dADP [extracellular space] -> ATP [cytosol] + dADP [extracellular space]
   Genes: ND

342. dUDP and dADP transport
   dADP [extracellular space] + dUDP [nucleus] -> dUDP [nucleus] + dADP [extracellular space]
   Genes: ND

343. dUDP and dATP transport
   dATP + dUDP -> dUDP + dATP  (nucleus)
   Genes: ND

344. dATP and ADP transport
   ADP [extracellular space] + dATP [nucleus] -> ADP [nucleus] + dATP [nucleus]
   Genes: ND

345. dATP and ATP transport
   ATP [extracellular space] + dATP [nucleus] -> ATP [cytosol] + dATP [nucleus]
   Genes: ND

346. dTDP and dATP transport
   dATP [nucleus] + dTDP [extracellular space] -> dTDP [extracellular space] + dATP [nucleus]
   Genes: ND

347. dGDP and dATP transport
   dATP [nucleus] + dGDP [extracellular space] -> dGDP [extracellular space] + dATP [nucleus]
   Genes: ND

348. dATP and dCDP transport
   dATP [nucleus] + dCDP [cytosol] -> dCDP [nucleus] + dATP [nucleus]
   Genes: ND

349. ATP and dCDP transport
   ATP [extracellular space] + dCDP [nucleus] -> ATP [cytosol] + dCDP [cytosol]
   Genes: ND

350. dGDP and dCDP transport
   dGDP [extracellular space] + dCDP [cytosol] -> dCDP [nucleus] + dGDP [extracellular space]
   Genes: ND

351. dUDP and dCDP transport
   dCDP [nucleus] + dUDP [nucleus] -> dUDP [nucleus] + dCDP [cytosol]
   Genes: ND

352. dTTP and dCDP transport
   dTTP [nucleus] + dCDP [cytosol] -> dCDP [nucleus] + dTTP [cytosol]
   Genes: ND

353. dTDP and dCDP transport
   dCDP [nucleus] + dTDP [extracellular space] -> dTDP [extracellular space] + dCDP [cytosol]
   Genes: ND

354. dUTP and dCDP transport
   dUTP [nucleus] + dCDP [cytosol] -> dCDP [nucleus] + dUTP [cytosol]
   Genes: ND

355. dGDP and dCDP transport
   dCDP [nucleus] + dGDP [extracellular space] -> dGDP [extracellular space] + dCDP [cytosol]
   Genes: ND

356. dGTP and dCDP transport
   dGTP [nucleus] + dCDP [cytosol] -> dCDP [nucleus] + dGTP [cytosol]
   Genes: ND

357. ADP and dCDP transport
   ADP [extracellular space] + dCDP [nucleus] -> ADP [nucleus] + dCDP [cytosol]
   Genes: ND

358. dUDP and dCDP transport
   dUDP [nucleus] + dCDP [cytosol] -> dCDP [nucleus] + dUDP [nucleus]
   Genes: ND

359. dUDP and dGDP transport
   dGDP [extracellular space] + dUDP [nucleus] -> dUDP [nucleus] + dGDP [extracellular space]
   Genes: ND

360. dGDP and ATP transport
   ATP [extracellular space] + dGDP [extracellular space] -> ATP [cytosol] + dGDP [extracellular space]
   Genes: ND

361. dGDP and dGTP transport
   dGTP [nucleus] + dGDP [extracellular space] -> dGDP [extracellular space] + dGTP [cytosol]
   Genes: ND

362. dTTP and dGDP transport
   dTTP [nucleus] + dGDP [extracellular space] -> dGDP [extracellular space] + dTTP [cytosol]
   Genes: ND

363. dGDP and dCTP transport
   dCTP [nucleus] + dGDP [extracellular space] -> dGDP [extracellular space] + dCTP [nucleus]
   Genes: ND

364. ADP and dCTP transport
   ADP [extracellular space] + dCTP [nucleus] -> ADP [nucleus] + dCTP [nucleus]
   Genes: ND

365. ATP and dCTP transport
   ATP [extracellular space] + dCTP [nucleus] -> ATP [cytosol] + dCTP [nucleus]
   Genes: ND

366. dUDP and dCTP transport
   dCTP + dUDP -> dUDP + dCTP  (nucleus)
   Genes: ND

367. dCDP and dCTP transport
   dCTP [nucleus] + dCDP [cytosol] -> dCDP [nucleus] + dCTP [nucleus]
   Genes: ND

368. dUDP and dGTP transport
   dGTP [nucleus] + dUDP [nucleus] -> dUDP [nucleus] + dGTP [cytosol]
   Genes: ND

369. dTDP and dUDP transport
   dTDP [extracellular space] + dUDP [nucleus] -> dUDP [nucleus] + dTDP [extracellular space]
   Genes: ND

370. dTDP and ATP transport
   ATP [extracellular space] + dTDP [extracellular space] -> ATP [cytosol] + dTDP [extracellular space]
   Genes: ND

371. dTDP and dUDP transport
   dUDP [nucleus] + dTDP [extracellular space] -> dTDP [extracellular space] + dUDP [nucleus]
   Genes: ND

372. dTDP and ADP transport
   ADP [extracellular space] + dTDP [extracellular space] -> ADP [nucleus] + dTDP [extracellular space]
   Genes: ND

373. dTDP and dUTP transport
   dUTP [nucleus] + dTDP [extracellular space] -> dTDP [extracellular space] + dUTP [cytosol]
   Genes: ND

374. dTDP and dCDP transport
   dTDP [extracellular space] + dCDP [cytosol] -> dCDP [nucleus] + dTDP [extracellular space]
   Genes: ND

375. dTDP and dTTP transport
   dTTP [nucleus] + dTDP [extracellular space] -> dTDP [extracellular space] + dTTP [cytosol]
   Genes: ND

376. dTDP and dGDP transport
   dGDP + dTDP -> dTDP + dGDP  (extracellular space)
   Genes: ND

377. dUTP and dGDP transport
   dUTP [nucleus] + dGDP [extracellular space] -> dGDP [extracellular space] + dUTP [cytosol]
   Genes: ND

378. dUDP and dGDP transport
   dUDP [nucleus] + dGDP [extracellular space] -> dGDP [extracellular space] + dUDP [nucleus]
   Genes: ND

379. dTDP and dGDP transport
   dTDP + dGDP -> dGDP + dTDP  (extracellular space)
   Genes: ND

380. dTDP and dGTP transport
   dGTP [nucleus] + dTDP [extracellular space] -> dTDP [extracellular space] + dGTP [cytosol]
   Genes: ND

381. dUDP and dUTP transport
   dUTP [nucleus] + dUDP [nucleus] -> dUDP [nucleus] + dUTP [cytosol]
   Genes: ND

382. dUDP and ADP transport
   ADP [extracellular space] + dUDP [nucleus] -> ADP [nucleus] + dUDP [nucleus]
   Genes: ND

383. dTTP and dUDP transport
   dTTP [nucleus] + dUDP [nucleus] -> dUDP [nucleus] + dTTP [cytosol]
   Genes: ND

384. dTTP transport
   dTTP [cytosol] <-> dTTP [nucleus]
   Genes: ND

385. dTTP and ADP transport
   ADP [extracellular space] + dTTP [nucleus] -> ADP [nucleus] + dTTP [cytosol]
   Genes: ND

386. dTTP and ATP transport
   ATP [extracellular space] + dTTP [nucleus] -> ATP [cytosol] + dTTP [cytosol]
   Genes: ND

387. dUDP and ATP transport
   ATP [extracellular space] + dUDP [nucleus] -> ATP [cytosol] + dUDP [nucleus]
   Genes: ND

388. Choline transport
   Choline (chlstol[e]) <-> Choline (chol[e])  (extracellular space)
   Genes: ND

389. CDP diacylglycerol  transport
   CDP diacylglycerol <-> CDP diacylglycerol  (cytosol)
   Genes: ND

390. octadecanoate (n-C18:0) transport
   octadecanoate (n-C18:0) <-> octadecanoate (n-C18:0)  (mitochondrion)
   Genes: ND

391. Urea transport
   Urea <-> Urea  (cytosol)
   Genes: ND

392. D-Fructose transport
   D-Fructose <-> D-Fructose  (cytosol)
   Genes: ND

393. Androsterone transport
   Androsterone <-> Androsterone  (nucleus)
   Genes: ND

394. L-Isoleucine transport
   L-Isoleucine <-> L-Isoleucine  (mitochondrion)
   Genes: ND

395. L-Isoleucine transport
   L-Isoleucine [mitochondrion] <-> L-Isoleucine [cytosol]
   Genes: ND

396. L-Valine transport
   L-Valine <-> L-Valine  (mitochondrion)
   Genes: ND

397. L-Valine transport
   L-Valine [mitochondrion] <-> L-Valine [cytosol]
   Genes: ND

398. Fe2+ transport
   Fe2+ [cytosol] -> Fe2+ [nucleus]
   Genes: ND

399. Fe2+ transport
   Fe2+ [nucleus] -> Fe2+ [cytosol]
   Genes: ND

400. Hydrogen cyanide transport
   Hydrogen cyanide <-> Hydrogen cyanide  (extracellular space)
   Genes: ND

401. Hydrogen cyanide transport
   Hydrogen cyanide (cu2[e]) <-> Hydrogen cyanide (cyan[e])  (extracellular space)
   Genes: ND

402. L-Glutamate transport
   L-Glutamate <-> L-Glutamate  (cytosol)
   Genes: ND

403. L-Glutamate transport
   L-Glutamate [cytosol] <-> L-Glutamate [extracellular space]
   Genes: ND

404. Xanthosine transport
   Xanthosine -> Xanthosine  (cytosol)
   Genes: ND

405. Putrescine transport
   Putrescine -> Putrescine  (cytosol)
   Genes: ND

406. Pyridoxal 5'-phosphate transport
   Pyridoxal 5'-phosphate <-> Pyridoxal 5'-phosphate  (extracellular space)
   Genes: ND

407. Choline transport
   Choline <-> Choline  (extracellular space)
   Genes: ND

408. Guanine transport
   Guanine [extracellular space] <-> Guanine [cytosol]
   Genes: ND

409. Guanine transport
   Guanine [cytosol] <-> Guanine [extracellular space]
   Genes: ND

410. 5alpha-Dihydrotestosterone transport
   5alpha-Dihydrotestosterone <-> 5alpha-Dihydrotestosterone  (cytosol)
   Genes: ND

411. Ethanol transport
   Ethanol [cytosol] <-> Ethanol [extracellular space]
   Genes: ND

412. Ethanol transport
   Ethanol [extracellular space] <-> Ethanol [cytosol]
   Genes: ND

413. Xylitol transport
   Xylitol <-> Xylitol  (nucleus)
   Genes: ND

414. L-Arginine transport
   L-Arginine [mitochondrion] <-> L-Arginine [cytosol]
   Genes: ND

415. L-Arginine transport
   L-Arginine [cytosol] <-> L-Arginine [mitochondrion]
   Genes: ND

416. Nicotinate transport
   Nicotinate -> Nicotinate  (cytosol)
   Genes: ND

417. Adenine transport
   Adenine [cytosol] <-> Adenine [extracellular space]
   Genes: ND

418. Adenine transport
   Adenine [extracellular space] <-> Adenine [cytosol]
   Genes: ND

419. L-Leucine transport
   L-Leucine [mitochondrion] <-> L-Leucine [cytosol]
   Genes: ND

420. Retinoate transport
   Retinoate <-> Retinoate  (cytosol)
   Genes: ND

421. L-Tyrosine transport
   L-Tyrosine [extracellular space] <-> L-Tyrosine [cytosol]
   Genes: ND

422. L-Tyrosine transport
   L-Tyrosine [cytosol] <-> L-Tyrosine [extracellular space]
   Genes: ND

423. Phosphatidylethanolamine (bacteria) transport
   ATP [cytosol] + H2O [cytosol] + Phosphatidylethanolamine (bacteria) [cytosol] -> ADP [nucleus] + H+ [mitochondrion] + Phosphate [cytosol] + Phosphatidylethanolamine (bacteria) [mitochondrion]
   Genes: ND

424. Phosphatidylethanolamine (bacteria) transport
   Phosphatidylethanolamine (bacteria) [mitochondrion] <-> Phosphatidylethanolamine (bacteria) [cytosol]
   Genes: ND

425. NMN transport
   NMN (nm3masn[c]) -> NMN (nm2masn[c])  (cytosol)
   Genes: ND

426. NMN transport
   NMN (nm2masn[c]) <-> NMN (nm3masn[c])  (cytosol)
   Genes: ND

427. pentaglutamyl folate (THF) transport
   pentaglutamyl folate (THF) -> pentaglutamyl folate (THF)  (mitochondrion)
   Genes: ND

428. Deoxyguanosine transport
   Deoxyguanosine [cytosol] <-> Deoxyguanosine [nucleus]
   Genes: ND

429. Deoxyguanosine transport
   Deoxyguanosine [nucleus] <-> Deoxyguanosine [cytosol]
   Genes: ND

430. L-Cysteine transport
   L-Cysteine <-> L-Cysteine  (extracellular space)
   Genes: ND

431. Adenosine 3',5'-bisphosphate transport
   Adenosine 3',5'-bisphosphate [cytosol] <-> Adenosine 3',5'-bisphosphate [mitochondrion]
   Genes: ND

432. Adenosine 3',5'-bisphosphate transport
   Adenosine 3',5'-bisphosphate [mitochondrion] <-> Adenosine 3',5'-bisphosphate [cytosol]
   Genes: ND

433. Ceramide 1-phosphate transport
   Ceramide 1-phosphate <-> Ceramide 1-phosphate  (cytosol)
   Genes: ND

434. Adenosine transport
   Adenosine (adn[c]) <-> Adenosine (admnsyl[c])  (cytosol)
   Genes: ND

435. Adenosine transport
   Adenosine (admnsyl[c]) <-> Adenosine (adn[c])  (cytosol)
   Genes: ND

436. Uridine transport
   Uridine [cytosol] <-> Uridine [mitochondrion]
   Genes: ND

437. Uridine transport
   Uridine [mitochondrion] <-> Uridine [cytosol]
   Genes: ND

438. L-Leucine transport
   L-Leucine <-> L-Leucine  (mitochondrion)
   Genes: ND

439. heptaglutamyl folate (THF) transport
   heptaglutamyl folate (THF) -> heptaglutamyl folate (THF)  (mitochondrion)
   Genes: ND

440. 3-Methyl-2-oxobutanoate transport
   3-Methyl-2-oxobutanoate <-> 3-Methyl-2-oxobutanoate  (mitochondrion)
   Genes: ND

441. androsterone glucuronide transport
   ATP [cytosol] + H2O [cytosol] + androsterone glucuronide [cytosol] -> ADP [nucleus] + H+ [mitochondrion] + Phosphate [cytosol] + androsterone glucuronide [cytosol]
   Genes: ND

442. Methylglyoxal transport
   Methylglyoxal -> Methylglyoxal  (cytosol)
   Genes: ND

Subsystem: Transport